A KEGG organism pathway
Organism: Burkholderia pseudomallei BPC006 (Prokaryotes > Bacteria > Betaproteobacteria > Burkholderia)
The steps and any description are KEGG's general ones. This genome's genes are matched to them by orthology.
Only part of this genome's gene assignments is listed here.

[Reaction sequence 1]
(1) 3-Phospho-D-glycerate <=> 3-Phosphonooxypyruvate. 3-Phospho-D-glycerate + NAD+ <=> 3-Phosphonooxypyruvate + NADH + H+ (R01513, EC 1.1.1.95). Catalysed by D-3-phosphoglycerate dehydrogenase / 2-oxoglutarate reductase: BPC006_I0141, BPC006_I1388.
(2) 3-Phosphonooxypyruvate <=> O-Phospho-L-serine. O-Phospho-L-serine + 2-Oxoglutarate <=> 3-Phosphonooxypyruvate + L-Glutamate (R04173, EC 2.6.1.52). Catalysed by phosphoserine aminotransferase: BPC006_I2610, BPC006_I2987.
(3) O-Phospho-L-serine => L-Serine. O-Phospho-L-serine + H2O <=> L-Serine + Orthophosphate (R00582, EC 3.1.3.3). Catalysed by phosphoserine phosphatase: BPC006_I2238.

[Reaction sequence 2 (genes listed for only part of it)]
(1) Betaine => N,N-Dimethylglycine. Reaction R13016.
(2) N,N-Dimethylglycine => Sarcosine. Reaction R01564 or R01565 or R13028.
(3) Sarcosine => Glycine. Sarcosine + H2O + Oxygen <=> Glycine + Formaldehyde + Hydrogen peroxide (R00610, EC 1.5.3.1). Catalysed by sarcosine oxidase, subunit delta: BPC006_II1844; sarcosine oxidase, subunit gamma: BPC006_II1842. Alternatively: Sarcosine + Tetrahydrofolate + Oxygen <=> Glycine + 5,10-Methylenetetrahydrofolate + Hydrogen peroxide (R12967, EC 1.5.3.24). Catalysed by sarcosine oxidase, subunit delta: BPC006_II1844; sarcosine oxidase, subunit gamma: BPC006_II1842.
(4) Glycine <=> L-Serine. 5,10-Methylenetetrahydrofolate + Glycine + H2O <=> Tetrahydrofolate + L-Serine (R00945, EC 2.1.2.1). Catalysed by glycine hydroxymethyltransferase: BPC006_I3279, BPC006_II0785.
(5) L-Serine => Pyruvate. Reaction R00220.

[Further reactions]
O-Phospho-L-homoserine => L-Threonine. O-Phospho-L-homoserine + H2O <=> L-Threonine + Orthophosphate (R01466, EC 4.2.3.1). Catalysed by threonine synthase: BPC006_I2311.
Dihydrolipoylprotein => Lipoylprotein. Dihydrolipoylprotein + NAD+ <=> Lipoylprotein + NADH + H+ (R03815, EC 1.8.1.4). Catalysed by dihydrolipoyl dehydrogenase: BPC006_I1824, BPC006_I2708, BPC006_II3011.
L-Allothreonine => L-2-Amino-3-oxobutanoic acid. L-Allothreonine + NADP+ <=> L-2-Amino-3-oxobutanoic acid + NADPH + H+ (R10851, EC 1.1.1.381). Catalysed by 3-hydroxy acid dehydrogenase / malonic semialdehyde reductase: BPC006_I3281.
L-Serine => L-Tryptophan. L-Serine + Indoleglycerol phosphate <=> L-Tryptophan + D-Glyceraldehyde 3-phosphate + H2O (R02722, EC 4.2.1.20). Catalysed by tryptophan synthase alpha chain: BPC006_II2279; tryptophan synthase beta chain: BPC006_II2281.
D-Glycerate <=> Hydroxypyruvate. D-Glycerate + NAD+ <=> Hydroxypyruvate + NADH + H+ (R01388, EC 1.1.1.81). Catalysed by glyoxylate/hydroxypyruvate/2-ketogluconate reductase: BPC006_I2910; glyoxylate/hydroxypyruvate reductase: BPC006_I0352.
D-Glycerate <=> Hydroxypyruvate. D-Glycerate + NADP+ <=> Hydroxypyruvate + NADPH + H+ (R01392, EC 1.1.1.79, 1.1.1.81). Catalysed by glyoxylate/hydroxypyruvate/2-ketogluconate reductase: BPC006_I2910; glyoxylate/hydroxypyruvate reductase: BPC006_I0352.
D-Glycerate => 2-Phospho-D-glycerate. D-Glycerate + ATP <=> 2-Phospho-D-glycerate + ADP (R08572, EC 2.7.1.165). Catalysed by glycerate 2-kinase: BPC006_I2414.
2-Phospho-D-glycerate <=> 3-Phospho-D-glycerate (R01518, EC 5.4.2.11). Catalysed by 2,3-bisphosphoglycerate-dependent phosphoglycerate mutase: BPC006_I0482; 2,3-bisphosphoglycerate-dependent phosphoglycerate mutase: BPC006_I3455.

Name of this pathway: Glycine, serine and threonine metabolism - Burkholderia pseudomallei BPC006
KEGG pathway bpq00260
Class: Metabolism > Amino acid metabolism

[Modules complete in this genome]
Serine biosynthesis, glycerate-3P => serine (M00020)
Betaine degradation, bacteria, betaine => pyruvate (M00975)
